One subsystem of ecoli_k12-draft (kshitijtandon/fisabio-gapseq-workshop), a genome-scale metabolic model of an organism or community that the file does not name: 10 reactions and 6 genes.

1. (2R,3S)-3-methylmalate:NAD+ oxidoreductase, EC 1.1.1.85
   NAD + D-erythro-3-Methylmalate -> CO2 + NADH + 2-Oxobutyrate  (cytosol)
   Genes: NP_414615.4 or NP_416314.1

2. L-Leucine:2-oxoglutarate aminotransferase, EC 2.6.1.42
   2-Oxoglutarate + L-Leucine <-> L-Glutamate + 4MOP  (cytosol)
   Genes: YP_026247.1

3. L-Valine:2-oxoglutarate aminotransferase, EC 2.6.1.42
   2-Oxoglutarate + L-Valine <-> L-Glutamate + 3-Methyl-2-oxobutanoate  (cytosol)
   Genes: YP_026247.1

4. L-Isoleucine:2-oxoglutarate aminotransferase, EC 2.6.1.42
   2-Oxoglutarate + L-Isoleucine <-> L-Glutamate + 3MOP  (cytosol)
   Genes: YP_026247.1

5. acetyl-CoA:3-methyl-2-oxobutanoate C-acetyltransferase (thioester-hydrolysing, carboxymethyl-forming), EC 2.3.3.13, 4.1.3.12
   H2O + Acetyl-CoA + 3-Methyl-2-oxobutanoate -> H+ + CoA + 2-Isopropylmalate  (cytosol)
   Genes: NP_414616.1

6. 2-Isopropylmalate hydro-lyase, EC 4.2.1.33
   2-Isopropylmalate <-> H2O + 2-Isopropylmaleate  (cytosol)
   Genes: NP_414613.1 and NP_414614.1

7. 3-Isopropylmalate hydro-lyase, EC 4.2.1.33
   3-Isopropylmalate <-> H2O + 2-Isopropylmaleate  (cytosol)
   Genes: NP_414613.1 and NP_414614.1

8. 3-isopropylmalate dehydratase, EC 4.2.1.33
   2-Isopropylmalate <-> 3-Isopropylmalate  (cytosol)
   Genes: NP_414613.1 and NP_414614.1

9. 3-Isopropylmalate:NAD+ oxidoreductase, EC 1.1.1.85
   NAD + 3-Isopropylmalate <-> H+ + NADH + 2-isopropyl-3-oxosuccinate  (cytosol)
   Genes: NP_414615.4 or NP_416314.1

10. 3-isopropylmalate dehydrogenase, EC 1.1.1.85
   NAD + 3-Isopropylmalate -> CO2 + NADH + 4MOP  (cytosol)
   Genes: NP_414615.4 or NP_416314.1

Subsystem: L-leucine biosynthesis